Folate Metabolism in Eggerthella lenta
Subsystem of Eggerthella lenta DSM 11767 (maitevs/proyecto_redes), a genome-scale metabolic model of Eggerthella lenta. It holds 15 reactions and 18 genes.
The model file names no subsystems; reactions are grouped by the subsystem or pathway that their identifiers have in BiGG, VMH, KEGG or MetaCyc, so a group may be only a fragment of its pathway.

1. Glutamate formiminotransferase (EC 2.1.2.5) @ Glutamate formyltransferase (GLUFORT)
   L-glutamate + 5-Formiminotetrahydrofolate <=> 5,6,7,8-Tetrahydrofolate + N-formimino glutamate  (cytosol)
   Genes: Eggerthella_lenta_DSM11767_CDS_1370_CDS or Eggerthella_lenta_DSM11767_CDS_1370

2. TetrahydrofolateL-glutamate gamma-ligase (ADP-forming) (FPGS_tm), EC 6.3.2.17
   ATP-energy + L-glutamate + 5,6,7,8-Tetrahydrofolate => ADP + Proton + Hydrogenphosphate + Tetrahydrofolyl-[Glu](2)  (cytosol)
   Genes: (Eggerthella_lenta_DSM11767_CDS_1854 or Eggerthella_lenta_DSM11767_CDS_1854_CDS) and (Eggerthella_lenta_DSM11767_CDS_1854 or Eggerthella_lenta_DSM11767_CDS_1854_CDS)

3. Formate-Tetrahydrofolate Ligase (FTHFL)
   ATP-energy + Formate + 5,6,7,8-Tetrahydrofolate => 10-Formyltetrahydrofolate + ADP + Hydrogenphosphate  (cytosol)
   Genes: Eggerthella_lenta_DSM11767_CDS_1775 or Eggerthella_lenta_DSM11767_CDS_1775_CDS

4. Folylpolyglutamate Synthetase (10Fthf) (FPGS7)
   10-Formyltetrahydrofolate + ATP-energy + 4 L-glutamate => 10-formyltetrahydrofolate-[Glu](5) + ADP + Proton + 3 Water + Hydrogenphosphate  (cytosol)
   Genes: (Eggerthella_lenta_DSM11767_CDS_1854_CDS or Eggerthella_lenta_DSM11767_CDS_1854) and (Eggerthella_lenta_DSM11767_CDS_1854_CDS or Eggerthella_lenta_DSM11767_CDS_1854)

5. Methenyltetrahydrofolate Cyclohydrolase (MTHFC), EC 1.5.1.15, 3.5.4.9
   Water + 5,10-Methenyltetrahydrofolate <=> 10-Formyltetrahydrofolate + Proton  (cytosol)
   Genes: Eggerthella_lenta_DSM11767_CDS_1775 or Eggerthella_lenta_DSM11767_CDS_1775_CDS or ((Eggerthella_lenta_DSM11767_CDS_1778_CDS or Eggerthella_lenta_DSM11767_CDS_1778) and (Eggerthella_lenta_DSM11767_CDS_1778 or Eggerthella_lenta_DSM11767_CDS_1778_CDS))

6. Glycine Cleavage System (GLYCL), EC 1.4.4.2, 1.8.1.4, 2.1.2.10
   Glycine + Nicotinamide adenine dinucleotide + 5,6,7,8-Tetrahydrofolate => Carbon dioxide + 5,10-Methylenetetrahydrofolate + Nicotinamide adenine dinucleotide - reduced + Ammonium  (cytosol)
   Genes: Eggerthella_lenta_DSM11767_CDS_2573_CDS or Eggerthella_lenta_DSM11767_CDS_2573

7. Methylenetetrahydrofolate Dehydrogenase (NADP) (MTHFD), EC 1.5.1.5
   5,10-Methylenetetrahydrofolate + Nicotinamide adenine dinucleotide phosphate <=> 5,10-Methenyltetrahydrofolate + Nicotinamide adenine dinucleotide phosphate - reduced  (cytosol)
   Genes: (Eggerthella_lenta_DSM11767_CDS_1778 or Eggerthella_lenta_DSM11767_CDS_1778_CDS) and (Eggerthella_lenta_DSM11767_CDS_1778 or Eggerthella_lenta_DSM11767_CDS_1778_CDS)

8. Formiminotetrahydrofolate Cyclodeaminase (Ec 4.3.1.4) (FORTHFC)
   5-Formiminotetrahydrofolate + 2 Proton <=> 5,10-Methenyltetrahydrofolate + Ammonium  (cytosol)
   Genes: Eggerthella_lenta_DSM11767_CDS_1777_CDS or Eggerthella_lenta_DSM11767_CDS_1777

9. Aminomethyltransferase (FOMETR)
   5-formyltetrahydrofolate(2-) + Proton <=> Water + 5,10-Methenyltetrahydrofolate  (cytosol)
   Genes: Eggerthella_lenta_DSM11767_CDS_2573 or Eggerthella_lenta_DSM11767_CDS_2573_CDS

10. Rxn03005 (THFHL)
   N2-Formyl-N1-(5-phospho-D-ribosyl)glycinamide + 2 Proton + 5,6,7,8-Tetrahydrofolate <=> N1-(5-Phospho-D-ribosyl)glycinamide + Water + 5,10-Methenyltetrahydrofolate  (cytosol)
   Genes: Eggerthella_lenta_DSM11767_CDS_2573 or Eggerthella_lenta_DSM11767_CDS_2573_CDS

11. 5-Formyltetrahydrofolate:L-glutamate N-formiminotransferase (5MTHFGLUNFT)
   5-formyltetrahydrofolate(2-) + L-glutamate <=> Proton + N-Formyl-L-glutamate + 5,6,7,8-Tetrahydrofolate  (cytosol)
   Genes: Eggerthella_lenta_DSM11767_CDS_1370 or Eggerthella_lenta_DSM11767_CDS_1370_CDS

12. Dihydropteroate synthase (FOLD3), EC 2.5.1.15
   2-Amino-4-hydroxy-6-hydroxymethyl-7,8-dihydropteridine diphosphate + 4-Aminobenzoate => Dihydropteroate + Diphosphate  (cytosol)
   Genes: Eggerthella_lenta_DSM11767_CDS_1743_CDS or Eggerthella_lenta_DSM11767_CDS_1743

13. 5-Formethyltetrahydrofolate Cyclo-Ligase (FTHFCL), EC 6.3.3.2
   5-formyltetrahydrofolate(2-) + ATP-energy => ADP + 5,10-Methenyltetrahydrofolate + Hydrogenphosphate  (cytosol)
   Genes: Eggerthella_lenta_DSM11767_CDS_2503_CDS or Eggerthella_lenta_DSM11767_CDS_2503

14. Meso-diaminopimelate D-dehydrogenase (DAPMDH)
   Meso-2,6-Diaminoheptanedioate + Water + Nicotinamide adenine dinucleotide phosphate <=> Proton + L-2-Amino-6-oxopimelate + Nicotinamide adenine dinucleotide phosphate - reduced + Ammonium  (cytosol)
   Genes: Eggerthella_lenta_DSM11767_CDS_488_CDS or Eggerthella_lenta_DSM11767_CDS_488

15. Tetrahydrofolate NADP oxidoreductase, reversed (FOLRrev)
   Folate + Proton + 2 Nicotinamide adenine dinucleotide phosphate - reduced => 2 Nicotinamide adenine dinucleotide phosphate + 5,6,7,8-Tetrahydrofolate  (cytosol)